Phosphatidylcholine Biosynthesis PC(20:5(5Z,8Z,11Z,14Z,17Z)/15:0) (SMP0014768, PW015639)

Organism: Homo sapiens
Category: Metabolite Pathway / Metabolic

Reactions and transport:
1. Ethanolamine + Adenosine triphosphate => Adenosine diphosphate + Hydrogen Ion + O-Phosphoethanolamine; catalyst: Choline kinase alpha (CHKA); EC 2.7.1.82
2. Cytidine triphosphate + O-Phosphoethanolamine => CDP-Ethanolamine + Pyrophosphate; catalyst: Ethanolamine-phosphate cytidylyltransferase (PCYT2); EC 2.7.7.14
3. CDP-Ethanolamine + DG(20:5(5Z,8Z,11Z,14Z,17Z)/15:0/0:0) => Cytidine monophosphate + PE(20:5(5Z,8Z,11Z,14Z,17Z)/15:0); catalyst: Choline/ethanolaminephosphotransferase 1 (CEPT1)
4. PE(20:5(5Z,8Z,11Z,14Z,17Z)/15:0) + S-Adenosylmethionine => PE-NMe(20:5(5Z,8Z,11Z,14Z,17Z)/15:0) + S-Adenosylhomocysteine; catalyst: Phosphatidylethanolamine N-methyltransferase (PEMT)
5. PE-NMe(20:5(5Z,8Z,11Z,14Z,17Z)/15:0) + S-Adenosylmethionine => S-Adenosylhomocysteine + PE-NMe2(20:5(5Z,8Z,11Z,14Z,17Z)/15:0); catalyst: Phosphatidylethanolamine N-methyltransferase (PEMT); EC 2.1.1.71
6. PE-NMe2(20:5(5Z,8Z,11Z,14Z,17Z)/15:0) + S-Adenosylmethionine => PC(20:5(5Z,8Z,11Z,14Z,17Z)/15:0) + S-Adenosylhomocysteine; catalyst: Phosphatidylethanolamine N-methyltransferase (PEMT); EC 2.1.1.71
7. PS(20:5(5Z,8Z,11Z,14Z,17Z)/15:0) => PE(20:5(5Z,8Z,11Z,14Z,17Z)/15:0) + Carbon dioxide; catalyst: Phosphatidylserine decarboxylase proenzyme (PISD)
8. Choline + Adenosine triphosphate => Adenosine diphosphate + Phosphorylcholine; catalyst: Choline kinase alpha (CHKA)
9. Cytidine triphosphate + Phosphorylcholine => CDP-Choline + Pyrophosphate; catalyst: Choline-phosphate cytidylyltransferase A (PCYT1A); EC 2.7.7.15
10. CDP-Choline + DG(20:5(5Z,8Z,11Z,14Z,17Z)/15:0/0:0) => Cytidine monophosphate + PC(20:5(5Z,8Z,11Z,14Z,17Z)/15:0) + Hydrogen Ion; catalyst: Choline/ethanolaminephosphotransferase 1 (CEPT1)

Proteins:
Phosphatidylethanolamine N-methyltransferase (PEMT, Q9UBM1); Phosphatidylserine decarboxylase proenzyme (PISD, Q9UG56); Ethanolamine-phosphate cytidylyltransferase (PCYT2, Q99447); Choline/ethanolaminephosphotransferase 1 (CEPT1, Q9Y6K0); Choline kinase alpha (CHKA, P35790); Choline-phosphate cytidylyltransferase A (PCYT1A, P49585)

Metabolites:
Adenosine diphosphate; Adenosine triphosphate; CDP-Choline; CDP-Ethanolamine; Carbon dioxide; Choline; Cytidine monophosphate; Cytidine triphosphate; DG(20:5(5Z,8Z,11Z,14Z,17Z)/15:0/0:0); Ethanolamine; Hydrogen Ion; O-Phosphoethanolamine; PC(20:5(5Z,8Z,11Z,14Z,17Z)/15:0); PE(20:5(5Z,8Z,11Z,14Z,17Z)/15:0); PE-NMe(20:5(5Z,8Z,11Z,14Z,17Z)/15:0); PE-NMe2(20:5(5Z,8Z,11Z,14Z,17Z)/15:0); PS(20:5(5Z,8Z,11Z,14Z,17Z)/15:0); Phosphorylcholine; Pyrophosphate; S-Adenosylhomocysteine; S-Adenosylmethionine

Summary:
Phosphatidylcholines (PC) are a class of phospholipids that incorporate a phosphocholine headgroup into a diacylglycerol backbone. They are the most abundant phospholipid in eukaryotic cell membranes and has both structural and signalling roles. In eukaryotes, there exist two phosphatidylcholine biosynthesis pathways: the Kennedy pathway and the methylation pathway. The Kennedy pathway begins with the direct phosphorylation of free choline into phosphocholine followed by conversion into CDP-choline and subsequently phosphatidylcholine. It is the major synthesis route in animals. The methylation pathway involves the 3 successive methylations of phosphatidylethanolamine to form phosphatidylcholine. The first reaction of the Kennedy pathway involves the cytosol-localized enzyme choline/ethanolamine kinase catalyzing the conversion of choline into phosphocholine. Second, choline-phosphate cytidylyltransferase, localized to the endoplasmic reticulum membrane, catalyzes the conversion of phosphocholine to CDP-choline. Last, choline/ethanolaminephosphotransferase catalyzes phosphatidylcholine biosynthesis from CDP-choline. It requires either magnesium or manganese ions as cofactors. A parallel Kennedy pathway forms phosphatidylethanolamine from ethanolamine - the only difference being a different enzyme, ethanolamine-phosphate cytidylyltransferase, catalyzing the second step. Phosphatidylethanolamine is also synthesized from phosphatidylserine in the mitochondrial membrane by phosphatidylserine decarboxylase. Phosphatidylethanolamine funnels into the methylation pathway in which phosphatidylethanolamine N-methyltransferase (PEMT) then catalyzes three sequential N-methylation steps to convert phosphatidylethanolamine to phosphatidylcholine. PEMT uses S-adenosyl-L-methionine as a methyl donor.

References:
PMID 19915674, PMID 22791820, PMID 10893425, PMID 24387990, PMID 24387991, PMID 7918629, PMID 9083101, PMID 14702039